PHAs Metabolism in an organism or community that the file does not name
Subsystem of SRR9220557.asm1 (Gibbons-Lab/2021_microbiome_course_data), a genome-scale metabolic model of an organism or community that the file does not name. It holds 82 reactions and 2 genes.
The model file names no subsystems; reactions are grouped by the subsystem or pathway that their identifiers have in BiGG, VMH, KEGG or MetaCyc, so a group may be only a fragment of its pathway.

1. 3 hydroxyacyl Coa dehydratase   3R  3 hydroxypentanoyl CoA (RECOAH8)
   3 Hydroxpypentoyl CoA ⇌ H2O + Pent-2-enoyl-CoA  (cytosol)

2. R hydroxy acyl CoA thioesterase  C50 (RHACOAE50)
   3 Hydroxpypentoyl CoA + H2O → 3 Hydroxypentanoic acid + CoA + H+  (cytosol)
   Genes: k141_14_441

3. 3R  3 Hydroxyacyl CoANADP oxidoreductase (RHACOAR100), EC 1.1.1.36
   3-Oxodecanoyl-CoA + H+ + NADPH ⇌ (R)-Hydroxydecanoyl-CoA + NADP+  (cytosol)
   Genes: k141_14_64

4. R hydroxy acyl CoA thioesterase  C100 (RHACOAE100)
   (R)-Hydroxydecanoyl-CoA + H2O → 3 hydroxydecanoic acid + CoA + H+  (cytosol)
   Genes: k141_14_441

5. 3R  3 Hydroxyacyl CoANADP oxidoreductase (RHACOAR101)
   3 oxo 4Z decenoyl CoA + H+ + NADPH ⇌ 3 Hydroxy 4Z decenoyl CoA + NADP+  (cytosol)
   Genes: k141_14_64

6. 3 hydroxyacyl Coa dehydratase   R  3 hydroxy  4Z  decenyl CoA (RECOAH26)
   3 Hydroxy 4Z decenoyl CoA ⇌ 2 trans 4 cis decadienoyl CoA + H2O  (cytosol)

7. R hydroxy phenyl acyl CoA thioesterase  C101 (RHACOAEP101)
   3 Hydroxy 4Z decenoyl CoA + H2O → 3 Hydroxy 4Z decenic acid + CoA + H+  (cytosol)
   Genes: k141_14_441

8. R 3 Hydroxyacid Acyl CoA Synthetase  C101 (ACSPHAC101)
   3 Hydroxy 4Z decenic acid + ATP + CoA → 3 Hydroxy 4Z decenoyl CoA + AMP + Diphosphate  (cytosol)

9. R  Hydroxyacyl CoANADP oxidoreductase (RHACOAR120)
   3-Oxododecanoyl-CoA + H+ + NADPH ⇌ (R)-3-Hydroxydodecanoyl-CoA + NADP+  (cytosol)
   Genes: k141_14_64

10. R hydroxy acyl CoA thioesterase  C120 (RHACOAE120)
   (R)-3-Hydroxydodecanoyl-CoA + H2O → 3 Hydroxydodecanoic acid + CoA + H+  (cytosol)
   Genes: k141_14_441

11. R 3 Hydroxyacid Acyl CoA Synthetase  C120 (ACSPHAC120)
   3 Hydroxydodecanoic acid + ATP + CoA → (R)-3-Hydroxydodecanoyl-CoA + AMP + Diphosphate  (cytosol)

12. R  Hydroxyacyl CoANADP oxidoreductase (RHACOAR121d5)
   3 oxo 5Z dodedecenyl CoA + H+ + NADPH ⇌ (R)-Hydroxydodecanoyl-5-en-CoA + NADP+  (cytosol)
   Genes: k141_14_64

13. 3 hydroxyacyl Coa dehydratase   3R  3 hydroxy  5Z  dodedecenyl CoA (RECOAH22)
   (R)-Hydroxydodecanoyl-5-en-CoA ⇌ Trans cis dodedeca 2 5 dienoyl CoA + H2O  (cytosol)

14. R hydroxy acyl CoA thioesterase  C121 (RHACOAE121)
   (R)-Hydroxydodecanoyl-5-en-CoA + H2O → 3 Hydroxydodecanoic 5 en acid + CoA + H+  (cytosol)
   Genes: k141_14_441

15. R 3 Hydroxyacid Acyl CoA Synthetase  C121 (ACSPHAC121)
   3 Hydroxydodecanoic 5 en acid + ATP + CoA → (R)-Hydroxydodecanoyl-5-en-CoA + AMP + Diphosphate  (cytosol)

16. R  Hydroxyacyl CoANADP oxidoreductase (RHACOAR121d6)
   3 oxo 6Z dodedecenyl CoA + H+ + NADPH ⇌ 3 hydroxy 6Z dodedecenyl CoA + NADP+  (cytosol)
   Genes: k141_14_64

17. 3 hydroxyacyl Coa dehydratase   R  3 hydroxy  6Z  dodedecenyl CoA (RECOAH25)
   3 hydroxy 6Z dodedecenyl CoA ⇌ Trans cis dodedec 2 6 dienoyl CoA + H2O  (cytosol)

18. R hydroxy acyl CoA thioesterase  C121d6 (RHACOAE121d6)
   3 hydroxy 6Z dodedecenyl CoA + H2O → 3 Hydroxydodecanoic 6 en acid + CoA + H+  (cytosol)
   Genes: k141_14_441

19. R 3 Hydroxyacid Acyl CoA Synthetase  C121d6 (ACSPHAC121d6)
   3 Hydroxydodecanoic 6 en acid + ATP + CoA → 3 hydroxy 6Z dodedecenyl CoA + AMP + Diphosphate  (cytosol)

20. 3R  3 Hydroxyacyl CoANADP oxidoreductase (RHACOAR140), EC 1.1.1.36
   3-Oxotetradecanoyl-CoA + H+ + NADPH ⇌ (R)-3-hydroxytetradecanoyl-coa + NADP+  (cytosol)
   Genes: k141_14_64

21. R hydroxy acyl CoA thioesterase  C140 (RHACOAE140)
   (R)-3-hydroxytetradecanoyl-coa + H2O → 3 Hydroxytetradecanoic acid + CoA + H+  (cytosol)
   Genes: k141_14_441

22. R  Hydroxyacyl CoANADP oxidoreductase (RHACOAR141d5)
   3 oxo 5Z tetradecenyl CoA + H+ + NADPH ⇌ 3 hydroxy 5Z tetradecenyl CoA + NADP+  (cytosol)
   Genes: k141_14_64

23. 3 hydroxyacyl Coa dehydratase   3R  3 hydroxy  5Z  tetradecenyl CoA (RECOAH23)
   3 hydroxy 5Z tetradecenyl CoA ⇌ H2O + Trans cis tetradeca 2 5 dienoyl CoA  (cytosol)

24. R hydroxy acyl CoA thioesterase  C141 (RHACOAE141d5)
   3 hydroxy 5Z tetradecenyl CoA + H2O → 3 hydroxy 5Z tetradecenic acid + CoA + H+  (cytosol)
   Genes: k141_14_441

25. R 3 Hydroxyacid Acyl CoA Synthetase  C141 (ACSPHAC141d5)
   3 hydroxy 5Z tetradecenic acid + ATP + CoA → 3 hydroxy 5Z tetradecenyl CoA + AMP + Diphosphate  (cytosol)

26. R  Hydroxyacyl CoANADP oxidoreductase (RHACOAR141d7)
   3 oxo 7Z tetradecenyl CoA + H+ + NADPH ⇌ (R)-3-hydroxy-cis-myristol-7-eoyl-CoA + NADP+  (cytosol)
   Genes: k141_14_64

27. 3 hydroxyacyl Coa dehydratase   3R  3 hydroxy  7Z  tetradecenyl CoA (RECOAH21)
   (R)-3-hydroxy-cis-myristol-7-eoyl-CoA ⇌ H2O + Trans cis tetradeca 2 7 dienoyl CoA  (cytosol)

28. R hydroxy acyl CoA thioesterase  C141 (RHACOAE141)
   (R)-3-hydroxy-cis-myristol-7-eoyl-CoA + H2O → 3 hydroxy cis myristol 7 en + CoA + H+  (cytosol)
   Genes: k141_14_441

29. R 3 Hydroxyacid Acyl CoA Synthetase  C141 (ACSPHAC141)
   3 hydroxy cis myristol 7 en + ATP + CoA → (R)-3-hydroxy-cis-myristol-7-eoyl-CoA + AMP + Diphosphate  (cytosol)

30. R  Hydroxyacyl CoANADP oxidoreductase (RHACOAR142)
   3 oxo 5Z 8Z tetradec dienyl CoA + H+ + NADPH ⇌ 3 hydroxy 5Z 8Z tetradecedienyl CoA + NADP+  (cytosol)
   Genes: k141_14_64

31. 3 hydroxyacyl Coa dehydratase   3R  3 hydroxy 5Z 8Z  tetradecedienyl CoA (RECOAH24)
   3 hydroxy 5Z 8Z tetradecedienyl CoA ⇌ H2O + Trans cis cis tetradec 2 5 8 trienoyl CoA  (cytosol)

32. R hydroxy acyl CoA thioesterase  C142 (RHACOAE142)
   3 hydroxy 5Z 8Z tetradecedienyl CoA + H2O → 3 hydroxy 5Z 8Z tetradecedienic acid + CoA + H+  (cytosol)
   Genes: k141_14_441

33. R 3 Hydroxyacid Acyl CoA Synthetase  C142 (ACSPHAC142)
   3 hydroxy 5Z 8Z tetradecedienic acid + ATP + CoA → 3 hydroxy 5Z 8Z tetradecedienyl CoA + AMP + Diphosphate  (cytosol)

34. 3R  3 Hydroxyacyl CoANADP oxidoreductase (RHACOAR60), EC 1.1.1.36
   3-Oxohexanoyl-CoA + H+ + NADPH ⇌ (R)-Hydroxyhexanoyl-CoA + NADP+  (cytosol)
   Genes: k141_14_64

35. R hydroxy acyl CoA thioesterase  C60 (RHACOAE60)
   (R)-Hydroxyhexanoyl-CoA + H2O → 3 hydroxyhexanoic acid + CoA + H+  (cytosol)
   Genes: k141_14_441

36. 3R  3 Hydroxyacyl CoANADP oxidoreductase (RHACOAR70)
   3 oxoheptanoyl CoA + H+ + NADPH ⇌ 3 Hydroxyheptanoyl CoA + NADP+  (cytosol)
   Genes: k141_14_64

37. 3 hydroxyacyl Coa dehydratase   3R  3 hydroxyheptanoyl CoA (RECOAH9)
   3 Hydroxyheptanoyl CoA ⇌ H2O + Hep 2 enoyl CoA  (cytosol)

38. R hydroxy acyl CoA thioesterase  C70 (RHACOAE70)
   3 Hydroxyheptanoyl CoA + H2O → 3 hydroxyheptanoic acid + CoA + H+  (cytosol)
   Genes: k141_14_441

39. R 3 Hydroxyacid Acyl CoA Synthetase  C70 (ACSPHAC70)
   3 hydroxyheptanoic acid + ATP + CoA → 3 Hydroxyheptanoyl CoA + AMP + Diphosphate  (cytosol)

40. 3R  3 Hydroxyacyl CoANADP oxidoreductase (RHACOAR80), EC 1.1.1.36
   3-Oxooctanoyl-CoA + H+ + NADPH ⇌ (R)-Hydroxyoctanoyl-CoA + NADP+  (cytosol)
   Genes: k141_14_64

41. R hydroxy acyl CoA thioesterase  C80 (RHACOAE80)
   (R)-Hydroxyoctanoyl-CoA + H2O → 3 hydroxyoctanoic acid + CoA + H+  (cytosol)
   Genes: k141_14_441

42. R 3 Hydroxyacid Acyl CoA Synthetase  C80 (ACSPHAC80)
   3 hydroxyoctanoic acid + ATP + CoA → (R)-Hydroxyoctanoyl-CoA + AMP + Diphosphate  (cytosol)

43. 3R  3 Hydroxyacyl CoANADP oxidoreductase (RHACOAR90)
   3 Oxononanoyl CoA + H+ + NADPH ⇌ 3 Hydroxynonanoyl CoA + NADP+  (cytosol)
   Genes: k141_14_64

44. 3 hydroxyacyl Coa dehydratase   3R  3 hydroxynonanoyl CoA (RECOAH10)
   3 Hydroxynonanoyl CoA ⇌ H2O + Nona 2 enoyl CoA  (cytosol)

45. R hydroxy acyl CoA thioesterase  C90 (RHACOAE90)
   3 Hydroxynonanoyl CoA + H2O → 3 hydroxynonanoic acid + CoA + H+  (cytosol)
   Genes: k141_14_441

46. R 3 Hydroxyacid Acyl CoA Synthetase  C90 (ACSPHAC90)
   3 hydroxynonanoic acid + ATP + CoA → 3 Hydroxynonanoyl CoA + AMP + Diphosphate  (cytosol)

47. R  Hydroxyacyl CoANADP oxidoreductase (RHACOARP100)
   3 Oxophenyldecanoyl CoA + H+ + NADPH ⇌ 3 Hydroxyphenyldecanoyl CoA + NADP+  (cytosol)
   Genes: k141_14_64

48. 3 hydroxyacyl Coa dehydratase   3R  3 hydroxyphenyldecanoyl CoA (RECOAH11)
   3 Hydroxyphenyldecanoyl CoA ⇌ H2O + Phenyl deca 2 enoyl CoA  (cytosol)

49. R hydroxy phenyl acyl CoA thioesterase  Phenyl C100 (RHACOAEP100)
   3 Hydroxyphenyldecanoyl CoA + H2O → 3 Hydroxy 10 phenyldecanoic acid + CoA + H+  (cytosol)
   Genes: k141_14_441

50. R 3 Hydroxyacid Acyl CoA Synthetase  Phenyl C100 (ACSPHACP100)
   3 Hydroxy 10 phenyldecanoic acid + ATP + CoA → 3 Hydroxyphenyldecanoyl CoA + AMP + Diphosphate  (cytosol)

51. R  Hydroxyacyl CoANADP oxidoreductase (RHACOARP40)
   3 Oxophenylbutanoyl CoA + H+ + NADPH ⇌ 3 Hydroxyphenylbutanoyl CoA + NADP+  (cytosol)
   Genes: k141_14_64

52. 3 hydroxyacyl Coa dehydratase   3R  3 hydroxyphenylbutanoyl CoA (RECOAH17)
   3 Hydroxyphenylbutanoyl CoA ⇌ H2O + 4 Phenyl but 2 enoyl CoA  (cytosol)

53. R hydroxy phenyl acyl CoA thioesterase  Phenyl C40 (RHACOAEP40)
   3 Hydroxyphenylbutanoyl CoA + H2O → 3 Hydroxyphenylbutanoic acid + CoA + H+  (cytosol)
   Genes: k141_14_441

54. R 3 Hydroxyacid Acyl CoA Synthetase  Phenyl C40 (ACSPHACP40)
   3 Hydroxyphenylbutanoic acid + ATP + CoA → 3 Hydroxyphenylbutanoyl CoA + AMP + Diphosphate  (cytosol)

55. R  Hydroxyacyl CoANADP oxidoreductase (RHACOARP50)
   3 Oxophenylpentanoyl CoA + H+ + NADPH ⇌ 3 Hydroxyphenylpentanoyl CoA + NADP+  (cytosol)
   Genes: k141_14_64

56. 3 hydroxyacyl Coa dehydratase   3R  3 hydroxyphenylpentanoyl CoA (RECOAH16)
   3 Hydroxyphenylpentanoyl CoA ⇌ H2O + Phenyl pent 2 enoyl CoA  (cytosol)

57. R hydroxy phenyl acyl CoA thioesterase  Phenyl C50 (RHACOAEP50)
   3 Hydroxyphenylpentanoyl CoA + H2O → 3 Hydroxy 5 phenylpentanoic acic + CoA + H+  (cytosol)
   Genes: k141_14_441

58. R 3 Hydroxyacid Acyl CoA Synthetase  Phenyl C50 (ACSPHACP50)
   3 Hydroxy 5 phenylpentanoic acic + ATP + CoA → 3 Hydroxyphenylpentanoyl CoA + AMP + Diphosphate  (cytosol)

59. R  Hydroxyacyl CoANADP oxidoreductase (RHACOARP60)
   3 Oxophenylhexanoyl CoA + H+ + NADPH ⇌ 3 Hydroxyphenylhexanoyl CoA + NADP+  (cytosol)
   Genes: k141_14_64

60. 3 hydroxyacyl Coa dehydratase   3R  3 hydroxyphenylhexanoyl CoA (RECOAH15)
   3 Hydroxyphenylhexanoyl CoA ⇌ H2O + Phenyl hexa 2 enoyl CoA  (cytosol)

61. R hydroxy phenyl acyl CoA thioesterase  Phenyl C60 (RHACOAEP60)
   3 Hydroxyphenylhexanoyl CoA + H2O → 3 Hydroxy 6 phenylhexanoic acid + CoA + H+  (cytosol)
   Genes: k141_14_441

62. R 3 Hydroxyacid Acyl CoA Synthetase  Phenyl C60 (ACSPHACP60)
   3 Hydroxy 6 phenylhexanoic acid + ATP + CoA → 3 Hydroxyphenylhexanoyl CoA + AMP + Diphosphate  (cytosol)

63. R  Hydroxyacyl CoANADP oxidoreductase (RHACOARP70)
   3 Oxophenylheptanoyl CoA + H+ + NADPH ⇌ 3 Hydroxyphenylheptanoyl CoA + NADP+  (cytosol)
   Genes: k141_14_64

64. 3 hydroxyacyl Coa dehydratase   3R  3 hydroxyphenylheptanoyl CoA (RECOAH14)
   3 Hydroxyphenylheptanoyl CoA ⇌ H2O + Phenyl hepta 2 enoyl CoA  (cytosol)

65. R hydroxy phenyl acyl CoA thioesterase  Phenyl C70 (RHACOAEP70)
   3 Hydroxyphenylheptanoyl CoA + H2O → 3 Hydroxy 7 phenylheptanoic acid + CoA + H+  (cytosol)
   Genes: k141_14_441

66. R 3 Hydroxyacid Acyl CoA Synthetase  Phenyl C70 (ACSPHACP70)
   3 Hydroxy 7 phenylheptanoic acid + ATP + CoA → 3 Hydroxyphenylheptanoyl CoA + AMP + Diphosphate  (cytosol)

67. R  Hydroxyacyl CoANADP oxidoreductase (RHACOARP80)
   3 Oxophenyloctanoyl CoA + H+ + NADPH ⇌ 3 Hydroxyphenyloctanoyl CoA + NADP+  (cytosol)
   Genes: k141_14_64

68. 3 hydroxyacyl Coa dehydratase   3R  3 hydroxyphenyloctanoyl CoA (RECOAH13)
   3 Hydroxyphenyloctanoyl CoA ⇌ H2O + Phenyl octa 2 enoyl CoA  (cytosol)

69. R hydroxy phenyl acyl CoA thioesterase  Phenyl C80 (RHACOAEP80)
   3 Hydroxyphenyloctanoyl CoA + H2O → 3 Hydroxy 8 phenyloctanoic acid + CoA + H+  (cytosol)
   Genes: k141_14_441

70. R 3 Hydroxyacid Acyl CoA Synthetase  Phenyl C80 (ACSPHACP80)
   3 Hydroxy 8 phenyloctanoic acid + ATP + CoA → 3 Hydroxyphenyloctanoyl CoA + AMP + Diphosphate  (cytosol)

71. R  Hydroxyacyl CoANADP oxidoreductase (RHACOARP90)
   3 Oxophenylnonanoyl CoA + H+ + NADPH ⇌ 3 Hydroxyphenylnonanoyl CoA + NADP+  (cytosol)
   Genes: k141_14_64

72. 3 hydroxyacyl Coa dehydratase   3R  3 hydroxyphenylnonanoyl CoA (RECOAH12)
   3 Hydroxyphenylnonanoyl CoA ⇌ H2O + Phenyl nona 2 enoyl CoA  (cytosol)

73. R hydroxy phenyl acyl CoA thioesterase  Phenyl C90 (RHACOAEP90)
   3 Hydroxyphenylnonanoyl CoA + H2O → 3 Hydroxy 9 phenylnonanoic acid + CoA + H+  (cytosol)
   Genes: k141_14_441

74. R 3 Hydroxyacid Acyl CoA Synthetase  Phenyl C90 (ACSPHACP90)
   3 Hydroxy 9 phenylnonanoic acid + ATP + CoA → 3 Hydroxyphenylnonanoyl CoA + AMP + Diphosphate  (cytosol)

75. R  Hydroxyacyl CoANADP oxidoreductase (RHACOART60)
   3 Oxo 6 acetylthiohexanoyl CoA + H+ + NADPH ⇌ 3 Hydroxy 6 acetylthiohexanoyl CoA + NADP+  (cytosol)
   Genes: k141_14_64

76. 3 hydroxyacyl Coa dehydratase   3R  3 hydroxy 6 acetylthiohexanoyl CoA (RECOAH19)
   3 Hydroxy 6 acetylthiohexanoyl CoA ⇌ 6 acetylthiohex 2 enoyl CoA + H2O  (cytosol)

77. R hydroxy acetylthio acyl CoA thioesterase  Acetylthio C60 (RHACOAET60)
   3 Hydroxy 6 acetylthiohexanoyl CoA + H2O → 3 Hydroxy 6acetylthiohexanoic acid + CoA + H+  (cytosol)
   Genes: k141_14_441

78. R 3 Hydroxyacid Acyl CoA Synthetase  Acetylthio C60 (ACSPHACT60)
   3 Hydroxy 6acetylthiohexanoic acid + ATP + CoA → 3 Hydroxy 6 acetylthiohexanoyl CoA + AMP + Diphosphate  (cytosol)

79. R 3 Hydroxyacid Acyl CoA Synthetase  C160 (ACSPHAC160)
   3 Hydroxyhexadecanoic acid + ATP + CoA → 3 Hydroxyhexadecanoyl CoA + AMP + Diphosphate  (cytosol)

80. R hydroxy acyl CoA thioesterase  C160 (RHACOAE160)
   3 Hydroxyhexadecanoyl CoA + H2O → 3 Hydroxyhexadecanoic acid + CoA + H+  (cytosol)
   Genes: k141_14_441

81. R 3 Hydroxyacid Acyl CoA Synthetase  Acetylthio C40 (ACSPHACT40)
   3 Hydroxy 4 acetylthiobutanoic acid + ATP + CoA → 3 Hydroxy 4 acetylthiobutanyl CoA + AMP + Diphosphate  (cytosol)

82. R hydroxy acetylthio acyl CoA thioesterase  Acetylthio C40 (RHACOAET40)
   3 Hydroxy 4 acetylthiobutanyl CoA + H2O → 3 Hydroxy 4 acetylthiobutanoic acid + CoA + H+  (cytosol)
   Genes: k141_14_441

Genes: k141_14_441, k141_14_64